aspartatedegradationII, gluconeogenesis, superpathwayofglyoxylatecycle, glyoxylatecycle, TCAcyclevariationIII(eukaryotic), TCAcyclevariationIV in an organism or community that the file does not name
Subsystem of PlantCoreMetabolism v2.0.0 (sshameer/Sorghum), a genome-scale metabolic model of an organism or community that the file does not name. It holds 4 reactions.

1. MALATE-DEH-RXN:Malate dehydrogenase, EC 1.1.1.37
   L-Malate + NAD ⇌ OXALACETIC_ACID + H+ + NADH  (cytoplasm)

2. MALATE-DEH-RXN:Malate dehydrogenase, EC 1.1.1.37
   NAD + L-Malate ⇌ NADH + H+ + OXALACETIC_ACID  (plastid)

3. MALATE-DEH-RXN:Malate dehydrogenase, EC 1.1.1.37
   L-Malate + NAD ⇌ H+ + NADH + OXALACETIC_ACID  (mitochondrion)

4. MALATE-DEH-RXN:Malate dehydrogenase, EC 1.1.1.37
   L-Malate + NAD ⇌ OXALACETIC_ACID + NADH + H+  (peroxisome)